142.3 (emmamglass/PATHGENN): D-Glutamine and D-glutamate metabolism
Organism: Borrelia turicatae
4 reactions and 4 genes.
The model file names no subsystems; reactions are grouped by the subsystem or pathway that their identifiers have in BiGG, VMH, KEGG or MetaCyc, so a group may be only a fragment of its pathway.
The model names genes by KEGG entries, such as btu:BT0817. These are probably homologs, not this organism's own genes.

reaction | equation | compartment | EC | gene rule | PMID
rxn02286_c: UDP-N-acetylmuramate:L-alanine ligase (ADP-forming) | UDP-MurNAc + ATP + L-Alanine → ADP + Phosphate + H+ + UDP-N-acetylmuramoyl-L-alanine | cytosol | 6.3.2.8 | btu:BT0817 | -
rxn02008_c: UDP-N-acetylmuramoyl-L-alanine:D-glutamate ligase(ADP-forming) | UDP-N-acetylmuramoyl-L-alanine + D-Glutamate + ATP → UDP-N-acetylmuramoyl-L-alanyl-D-glutamate + ADP + Phosphate + H+ | cytosol | 6.3.2.9 | btu:BT0585 | -
rxn00193_c: Glutamate Racemase | L-Glutamate ⇌ D-Glutamate | cytosol | 5.1.1.3 | btu:BT0100 | -
rxn01153_c: D-Glutamine amidohydrolase | D-Glutamine + H2O → NH3 + D-Glutamate | cytosol | 3.5.1.2, 3.5.1.35, 3.5.1.38 | hht:F506_08165 | -

Genes: btu:BT0585, btu:BT0817, btu:BT0100, hht:F506_08165